Lightreactions in an organism or community that the file does not name (part 3 of 6)
Subsystem of Model Exported from COBRA Toolbox (emilpaulitz/PCM), a genome-scale metabolic model of an organism or community that the file does not name. It holds 7 reactions and 101 genes.

reaction | equation | compartment | EC | gene rule | PMID
(continued) ATws_4_5G64980) or (ATws_4_CG10290 and ATws_4_CG10820 and ATws_4_CG10830 and ATws_4_CG11260 and AtCg00070 and AtCg00080 and AtCg00220 and AtCg00270 and AtCg00300 and AtCg00550 and AtCg00560 and AtCg00570 and AtCg00580 and AtCg00690 and AtCg00700 and ATws_4_1G15590 and ATws_4_1G43070 and ATws_4_1G60760 and ATws_4_1G71530 and ATws_4_2G14110 and ATws_4_2G29430 and ATws_4_3G30190 and ATws_4_4G15270 and ATws_4_5G64980) or (ATws_4_CG10240 and ATws_4_CG10820 and ATws_4_CG10830 and ATws_4_CG11260 and AtCg00070 and AtCg00080 and AtCg00220 and AtCg00270 and AtCg00300 and AtCg00550 and AtCg00560 and AtCg00570 and AtCg00580 and AtCg00690 and AtCg00700 and ATws_4_1G15590 and ATws_4_1G43070 and ATws_4_1G60760 and ATws_4_1G71530 and ATws_4_2G14110 and ATws_4_2G29430 and ATws_4_3G30190 and ATws_4_4G15270 and ATws_4_5G64980) or (ATws_4_CG10400 and ATws_4_CG10710 and ATws_4_CG10720 and ATws_4_CG11260 and AtCg00070 and AtCg00080 and AtCg00220 and AtCg00270 and AtCg00300 and AtCg00550 and AtCg00560 and AtCg00570 and AtCg00580 and AtCg00690 and AtCg00700 and ATws_4_1G15590 and ATws_4_1G43070 and ATws_4_1G60760 and ATws_4_1G71530 and ATws_4_2G14110 and ATws_4_2G29430 and ATws_4_3G30190 and ATws_4_4G15270 and ATws_4_5G64980) or (ATws_4_CG10290 and ATws_4_CG10720 and ATws_4_CG10820 and ATws_4_CG11260 and AtCg00070 and AtCg00080 and AtCg00220 and AtCg00270 and AtCg00300 and AtCg00550 and AtCg00560 and AtCg00570 and AtCg00580 and AtCg00690 and AtCg00700 and ATws_4_1G15590 and ATws_4_1G43070 and ATws_4_1G60760 and ATws_4_1G71530 and ATws_4_2G14110 and ATws_4_2G29430 and ATws_4_3G30190 and ATws_4_4G15270 and ATws_4_5G64980) or (ATws_4_CG10290 and ATws_4_CG10710 and ATws_4_CG10830 and ATws_4_CG11260 and AtCg00070 and AtCg00080 and AtCg00220 and AtCg00270 and AtCg00300 and AtCg00550 and AtCg00560 and AtCg00570 and AtCg00580 and AtCg00690 and AtCg00700 and ATws_4_1G15590 and ATws_4_1G43070 and ATws_4_1G60760 and ATws_4_1G71530 and ATws_4_2G14110 and ATws_4_2G29430 and ATws_4_3G30190 and ATws_4_4G15270 and ATws_4_5G64980) or (ATws_4_CG10400 and ATws_4_CG10590 and ATws_4_CG10830 and ATws_4_CG11260 and AtCg00070 and AtCg00080 and AtCg00220 and AtCg00270 and AtCg00300 and AtCg00550 and AtCg00560 and AtCg00570 and AtCg00580 and AtCg00690 and AtCg00700 and ATws_4_1G15590 and ATws_4_1G43070 and ATws_4_1G60760 and ATws_4_1G71530 and ATws_4_2G14110 and ATws_4_2G29430 and ATws_4_3G30190 and ATws_4_4G15270 and ATws_4_5G64980) or (ATws_4_CG10240 and ATws_4_CG10720 and ATws_4_CG10820 and ATws_4_CG11260 and AtCg00070 and AtCg00080 and AtCg00220 and AtCg00270 and AtCg00300 and AtCg00550 and AtCg00560 and AtCg00570 and AtCg00580 and AtCg00690 and AtCg00700 and ATws_4_1G15590 and ATws_4_1G43070 and ATws_4_1G60760 and ATws_4_1G71530 and ATws_4_2G14110 and ATws_4_2G29430 and ATws_4_3G30190 and ATws_4_4G15270 and ATws_4_5G64980) or (ATws_4_CG10240 and ATws_4_CG10710 and ATws_4_CG10830 and ATws_4_CG11260 and AtCg00070 and AtCg00080 and AtCg00220 and AtCg00270 and AtCg00300 and AtCg00550 and AtCg00560 and AtCg00570 and AtCg00580 and AtCg00690 and AtCg00700 and ATws_4_1G15590 and ATws_4_1G43070 and ATws_4_1G60760 and ATws_4_1G71530 and ATws_4_2G14110 and ATws_4_2G29430 and ATws_4_3G30190 and ATws_4_4G15270 and ATws_4_5G64980) or (ATws_4_CG10290 and ATws_4_CG10710 and ATws_4_CG10720 and ATws_4_CG11260 and AtCg00070 and AtCg00080 and AtCg00220 and AtCg00270 and AtCg00300 and AtCg00550 and AtCg00560 and AtCg00570 and AtCg00580 and AtCg00690 and AtCg00700 and ATws_4_1G15590 and ATws_4_1G43070 and ATws_4_1G60760 and ATws_4_1G71530 and ATws_4_2G14110 and ATws_4_2G29430 and ATws_4_3G30190 and ATws_4_4G15270 and ATws_4_5G64980) or (ATws_4_CG10400 and ATws_4_CG10590 and ATws_4_CG10720 and ATws_4_CG11260 and AtCg00070 and AtCg00080 and AtCg00220 and AtCg00270 and AtCg00300 and AtCg00550 and AtCg00560 and AtCg00570 and AtCg00580 and AtCg00690 and AtCg00700 and ATws_4_1G15590 and ATws_4_1G43070 and ATws_4_1G60760 and ATws_4_1G71530 and ATws_4_2G14110 and ATws_4_2G29430 and ATws_4_3G30190 and ATws_4_4G15270 and ATws_4_5G64980) or (ATws_4_CG10290 and ATws_4_CG10590 and ATws_4_CG10830 and ATws_4_CG11260 and AtCg00070 and AtCg00080 and AtCg00220 and AtCg00270 and AtCg00300 and AtCg00550 and AtCg00560 and AtCg00570 and AtCg00580 and AtCg00690 and AtCg00700 and ATws_4_1G15590 and ATws_4_1G43070 and ATws_4_1G60760 and ATws_4_1G71530 and ATws_4_2G14110 and ATws_4_2G29430 and ATws_4_3G30190 and ATws_4_4G15270 and ATws_4_5G64980) or (ATws_4_CG10240 and ATws_4_CG10710 and ATws_4_CG10720 and ATws_4_CG11260 and AtCg00070 and AtCg00080 and AtCg00220 and AtCg00270 and AtCg00300 and AtCg00550 and AtCg00560 and AtCg00570 and AtCg00580 and AtCg00690 and AtCg00700 and ATws_4_1G15590 and ATws_4_1G43070 and ATws_4_1G60760 and ATws_4_1G71530 and ATws_4_2G14110 and ATws_4_2G29430 and ATws_4_3G30190 and ATws_4_4G15270 and ATws_4_5G64980) or (ATws_4_CG10240 and ATws_4_CG10590 and ATws_4_CG10830 and ATws_4_CG11260 and AtCg00070 and AtCg00080 and AtCg00220 and AtCg00270 and AtCg00300 and AtCg00550 and AtCg00560 and AtCg00570 and AtCg00580 and AtCg00690 and AtCg00700 and ATws_4_1G15590 and ATws_4_1G43070 and ATws_4_1G60760 and ATws_4_1G71530 and ATws_4_2G14110 and ATws_4_2G29430 and ATws_4_3G30190 and ATws_4_4G15270 and ATws_4_5G64980) or (ATws_4_CG10290 and ATws_4_CG10590 and ATws_4_CG10720 and ATws_4_CG11260 and AtCg00070 and AtCg00080 and AtCg00220 and AtCg00270 and AtCg00300 and AtCg00550 and AtCg00560 and AtCg00570 and AtCg00580 and AtCg00690 and AtCg00700 and ATws_4_1G15590 and ATws_4_1G43070 and ATws_4_1G60760 and ATws_4_1G71530 and ATws_4_2G14110 and ATws_4_2G29430 and ATws_4_3G30190 and ATws_4_4G15270 and ATws_4_5G64980) or (ATws_4_CG10240 and ATws_4_CG10590 and ATws_4_CG10720 and ATws_4_CG11260 and AtCg00070 and AtCg00080 and AtCg00220 and AtCg00270 and AtCg00300 and AtCg00550 and AtCg00560 and AtCg00570 and AtCg00580 and AtCg00690 and AtCg00700 and ATws_4_1G15590 and ATws_4_1G43070 and ATws_4_1G60760 and ATws_4_1G71530 and ATws_4_2G14110 and ATws_4_2G29430 and ATws_4_3G30190 and ATws_4_4G15270 and ATws_4_5G64980) or (ATws_4_CG10180 and ATws_4_CG10400 and ATws_4_CG10820 and ATws_4_CG10830 and AtCg00070 and AtCg00080 and AtCg00220 and AtCg00270 and AtCg00300 and AtCg00550 and AtCg00560 and AtCg00570 and AtCg00580 and AtCg00690 and AtCg00700 and ATws_4_1G15590 and ATws_4_1G43070 and ATws_4_1G60760 and ATws_4_1G71530 and ATws_4_2G14110 and ATws_4_2G29430 and ATws_4_3G30190 and ATws_4_4G15270 and ATws_4_5G64980) or (ATws_4_CG10110 and ATws_4_CG10400 and ATws_4_CG10820 and ATws_4_CG10830 and AtCg00070 and AtCg00080 and AtCg00220 and AtCg00270 and AtCg00300 and AtCg00550 and AtCg00560 and AtCg00570 and AtCg00580 and AtCg00690 and AtCg00700 and ATws_4_1G15590 and ATws_4_1G43070 and ATws_4_1G60760 and ATws_4_1G71530 and ATws_4_2G14110 and ATws_4_2G29430 and ATws_4_3G30190 and ATws_4_4G15270 and ATws_4_5G64980) or (ATws_4_CG10180 and ATws_4_CG10400 and ATws_4_CG10720 and ATws_4_CG10820 and AtCg00070 and AtCg00080 and AtCg00220 and AtCg00270 and AtCg00300 and AtCg00550 and AtCg00560 and AtCg00570 and AtCg00580 and AtCg00690 and AtCg00700 and ATws_4_1G15590 and ATws_4_1G43070 and ATws_4_1G60760 and ATws_4_1G71530 and ATws_4_2G14110 and ATws_4_2G29430 and ATws_4_3G30190 and ATws_4_4G15270 and ATws_4_5G64980) or (ATws_4_CG10180 and ATws_4_CG10400 and ATws_4_CG10710 and ATws_4_CG10830 and AtCg00070 and AtCg00080 and AtCg00220 and AtCg00270 and AtCg00300 and AtCg00550 and AtCg00560 and AtCg00570 and AtCg00580 and AtCg00690 and AtCg00700 and ATws_4_1G15590 and ATws_4_1G43070 and ATws_4_1G60760 and ATws_4_1G71530 and ATws_4_2G14110 and ATws_4_2G29430 and ATws_4_3G30190 and ATws_4_4G15270 and ATws_4_5G64980) or (ATws_4_CG10180 and ATws_4_CG10290 and ATws_4_CG10820 and ATws_4_CG10830 and AtCg00070 and AtCg00080 and AtCg00220 and AtCg00270 and AtCg00300 and AtCg00550 and AtCg00560 and AtCg00570 and AtCg00580 and AtCg00690 and AtCg00700 and ATws_4_1G15590 and ATws_4_1G43070 and ATws_4_1G60760 and ATws_4_1G71530 and ATws_4_2G14110 and ATws_4_2G29430 and ATws_4_3G30190 and ATws_4_4G15270 and ATws_4_5G64980) or (ATws_4_CG10030 and ATws_4_CG10400 and ATws_4_CG10820 and ATws_4_CG10830 and AtCg00070 and AtCg00080 and AtCg00220 and AtCg00270 and AtCg00300 and AtCg00550 and AtCg00560 and AtCg00570 and AtCg00580 and AtCg00690 and AtCg00700 and ATws_4_1G15590 and ATws_4_1G43070 and ATws_4_1G60760 and ATws_4_1G71530 and ATws_4_2G14110 and ATws_4_2G29430 and ATws_4_3G30190 and ATws_4_4G15270 and ATws_4_5G64980) or (ATws_4_CG10180 and ATws_4_CG10240 and ATws_4_CG10820 and ATws_4_CG10830 and AtCg00070 and AtCg00080 and AtCg00220 and AtCg00270 and AtCg00300 and AtCg00550 and AtCg00560 and AtCg00570 and AtCg00580 and AtCg00690 and AtCg00700 and ATws_4_1G15590 and ATws_4_1G43070 and ATws_4_1G60760 and ATws_4_1G71530 and ATws_4_2G14110 and ATws_4_2G29430 and ATws_4_3G30190 and ATws_4_4G15270 and ATws_4_5G64980) or (ATws_4_CG10110 and ATws_4_CG10400 and ATws_4_CG10720 and ATws_4_CG10820 and AtCg00070 and AtCg00080 and AtCg00220 and AtCg00270 and AtCg00300 and AtCg00550 and AtCg00560 and AtCg00570 and AtCg00580 and AtCg00690 and AtCg00700 and ATws_4_1G15590 and ATws_4_1G43070 and ATws_4_1G60760 and ATws_4_1G71530 and ATws_4_2G14110 and ATws_4_2G29430 and ATws_4_3G30190 and ATws_4_4G15270 and ATws_4_5G64980) or (ATws_4_CG10110 and ATws_4_CG10400 and ATws_4_CG10710 and ATws_4_CG10830 and AtCg00070 and AtCg00080 and AtCg00220 and AtCg00270 and AtCg00300 and AtCg00550 and AtCg00560 and AtCg00570 and AtCg00580 and AtCg00690 and AtCg00700 and ATws_4_1G15590 and ATws_4_1G43070 and ATws_4_1G60760 and ATws_4_1G71530 and ATws_4_2G14110 and ATws_4_2G29430 and ATws_4_3G30190 and ATws_4_4G15270 and ATws_4_5G64980) or (ATws_4_CG10110 and ATws_4_CG10290 and ATws_4_CG10820 and ATws_4_CG10830 and AtCg00070 and AtCg00080 and AtCg00220 and AtCg00270 and AtCg00300 and AtCg00550 and AtCg00560 and AtCg00570 and AtCg00580 and AtCg00690 and AtCg00700 and ATws_4_1G15590 and ATws_4_1G43070 and ATws_4_1G60760 and ATws_4_1G71530 and ATws_4_2G14110 and ATws_4_2G29430 and ATws_4_3G30190 and ATws_4_4G15270 and ATws_4_5G64980) or (ATws_4_CG10180 and ATws_4_CG10400 and ATws_4_CG10710 and ATws_4_CG10720 and AtCg00070 and AtCg00080 and AtCg00220 and AtCg00270 and AtCg00300 and AtCg00550 and AtCg00560 and AtCg00570 and AtCg00580 and AtCg00690 and AtCg00700 and ATws_4_1G15590 and ATws_4_1G43070 and ATws_4_1G60760 and ATws_4_1G71530 and ATws_4_2G14110 and ATws_4_2G29430 and ATws_4_3G30190 and ATws_4_4G15270 and ATws_4_5G64980) or (ATws_4_CG10180 and ATws_4_CG10290 and ATws_4_CG10720 and ATws_4_CG10820 and AtCg00070 and AtCg00080 and AtCg00220 and AtCg00270 and AtCg00300 and AtCg00550 and AtCg00560 and AtCg00570 and AtCg00580 and AtCg00690 and AtCg00700 and ATws_4_1G15590 and ATws_4_1G43070 and ATws_4_1G60760 and ATws_4_1G71530 and ATws_4_2G14110 and ATws_4_2G29430 and ATws_4_3G30190 and ATws_4_4G15270 and ATws_4_5G64980) or (ATws_4_CG10180 and ATws_4_CG10290 and ATws_4_CG10710 and ATws_4_CG10830 and AtCg00070 and AtCg00080 and AtCg00220 and AtCg00270 and AtCg00300 and AtCg00550 and AtCg00560 and AtCg00570 and AtCg00580 and AtCg00690 and AtCg00700 and ATws_4_1G15590 and ATws_4_1G43070 and ATws_4_1G60760 and ATws_4_1G71530 and ATws_4_2G14110 and ATws_4_2G29430 and ATws_4_3G30190 and ATws_4_4G15270 and ATws_4_5G64980) or (ATws_4_CG10180 and ATws_4_CG10400 and ATws_4_CG10590 and ATws_4_CG10830 and AtCg00070 and AtCg00080 and AtCg00220 and AtCg00270 and AtCg00300 and AtCg00550 and AtCg00560 and AtCg00570 and AtCg00580 and AtCg00690 and AtCg00700 and ATws_4_1G15590 and ATws_4_1G43070 and ATws_4_1G60760 and ATws_4_1G71530 and ATws_4_2G14110 and ATws_4_2G29430 and ATws_4_3G30190 and ATws_4_4G15270 and ATws_4_5G64980) or (ATws_4_CG10110 and ATws_4_CG10240 and ATws_4_CG10820 and ATws_4_CG10830 and AtCg00070 and AtCg00080 and AtCg00220 and AtCg00270 and AtCg00300 and AtCg00550 and AtCg00560 and AtCg00570 and AtCg00580 and AtCg00690 and AtCg00700 and ATws_4_1G15590 and ATws_4_1G43070 and ATws_4_1G60760 and ATws_4_1G71530 and ATws_4_2G14110 and ATws_4_2G29430 and ATws_4_3G30190 and ATws_4_4G15270 and ATws_4_5G64980) or (ATws_4_CG10030 and ATws_4_CG10400 and ATws_4_CG10720 and ATws_4_CG10820 and AtCg00070 and AtCg00080 and AtCg00220 and AtCg00270 and AtCg00300 and AtCg00550 and AtCg00560 and AtCg00570 and AtCg00580 and AtCg00690 and AtCg00700 and ATws_4_1G15590 and ATws_4_1G43070 and ATws_4_1G60760 and ATws_4_1G71530 and ATws_4_2G14110 and ATws_4_2G29430 and ATws_4_3G30190 and ATws_4_4G15270 and ATws_4_5G64980) or (ATws_4_CG10030 and ATws_4_CG10400 and ATws_4_CG10710 and ATws_4_CG10830 and AtCg00070 and AtCg00080 and AtCg00220 and AtCg00270 and AtCg00300 and AtCg00550 and AtCg00560 and AtCg00570 and AtCg00580 and AtCg00690 and AtCg00700 and ATws_4_1G15590 and ATws_4_1G43070 and ATws_4_1G60760 and ATws_4_1G71530 and ATws_4_2G14110 and ATws_4_2G29430 and ATws_4_3G30190 and ATws_4_4G15270 and ATws_4_5G64980) or (ATws_4_CG10030 and ATws_4_CG10290 and ATws_4_CG10820 and ATws_4_CG10830 and AtCg00070 and AtCg00080 and AtCg00220 and AtCg00270 and AtCg00300 and AtCg00550 and AtCg00560 and AtCg00570 and AtCg00580 and AtCg00690 and AtCg00700 and ATws_4_1G15590 and ATws_4_1G43070 and ATws_4_1G60760 and ATws_4_1G71530 and ATws_4_2G14110 and ATws_4_2G29430 and ATws_4_3G30190 and ATws_4_4G15270 and ATws_4_5G64980) or (ATws_4_CG10180 and ATws_4_CG10240 and ATws_4_CG10720 and ATws_4_CG10820 and AtCg00070 and AtCg00080 and AtCg00220 and AtCg00270 and AtCg00300 and AtCg00550 and AtCg00560 and AtCg00570 and AtCg00580 and AtCg00690 and AtCg00700 and ATws_4_1G15590 and ATws_4_1G43070 and ATws_4_1G60760 and ATws_4_1G71530 and ATws_4_2G14110 and ATws_4_2G29430 and ATws_4_3G30190 and ATws_4_4G15270 and ATws_4_5G64980) or (ATws_4_CG10180 and ATws_4_CG10240 and ATws_4_CG10710 and ATws_4_CG10830 and AtCg00070 and AtCg00080 and AtCg00220 and AtCg00270 and AtCg00300 and AtCg00550 and AtCg00560 and AtCg00570 and AtCg00580 and AtCg00690 and AtCg00700 and ATws_4_1G15590 and ATws_4_1G43070 and ATws_4_1G60760 and ATws_4_1G71530 and ATws_4_2G14110 and ATws_4_2G29430 and ATws_4_3G30190 and ATws_4_4G15270 and ATws_4_5G64980) or (ATws_4_CG10110 and ATws_4_CG10400 and ATws_4_CG10710 and ATws_4_CG10720 and AtCg00070 and AtCg00080 and AtCg00220 and AtCg00270 and AtCg00300 and AtCg00550 and AtCg00560 and AtCg00570 and AtCg00580 and AtCg00690 and AtCg00700 and ATws_4_1G15590 and ATws_4_1G43070 and ATws_4_1G60760 and ATws_4_1G71530 and ATws_4_2G14110 and ATws_4_2G29430 and ATws_4_3G30190 and ATws_4_4G15270 and ATws_4_5G64980) or (ATws_4_CG10110 and ATws_4_CG10290 and ATws_4_CG10720 and ATws_4_CG10820 and AtCg00070 and AtCg00080 and AtCg00220 and AtCg00270 and AtCg00300 and AtCg00550 and AtCg00560 and AtCg00570 and AtCg00580 and AtCg00690 and AtCg00700 and ATws_4_1G15590 and ATws_4_1G43070 and ATws_4_1G60760 and ATws_4_1G71530 and ATws_4_2G14110 and ATws_4_2G29430 and ATws_4_3G30190 and ATws_4_4G15270 and ATws_4_5G64980) or (ATws_4_CG10110 and ATws_4_CG10290 and ATws_4_CG10710 and ATws_4_CG10830 and AtCg00070 and AtCg00080 and AtCg00220 and AtCg00270 and AtCg00300 and AtCg00550 and AtCg00560 and AtCg00570 and AtCg00580 and AtCg00690 and AtCg00700 and ATws_4_1G15590 and ATws_4_1G43070 and ATws_4_1G60760 and ATws_4_1G71530 and ATws_4_2G14110 and ATws_4_2G29430 and ATws_4_3G30190 and ATws_4_4G15270 and ATws_4_5G64980) or (ATws_4_CG10110 and ATws_4_CG10400 and ATws_4_CG10590 and ATws_4_CG10830 and AtCg00070 and AtCg00080 and AtCg00220 and AtCg00270 and AtCg00300 and AtCg00550 and AtCg00560 and AtCg00570 and AtCg00580 and AtCg00690 and AtCg00700 and ATws_4_1G15590 and ATws_4_1G43070 and ATws_4_1G60760 and ATws_4_1G71530 and ATws_4_2G14110 and ATws_4_2G29430 and ATws_4_3G30190 and ATws_4_4G15270 and ATws_4_5G64980) or (ATws_4_CG10030 and ATws_4_CG10240 and ATws_4_CG10820 and ATws_4_CG10830 and AtCg00070 and AtCg00080 and AtCg00220 and AtCg00270 and AtCg00300 and AtCg00550 and AtCg00560 and AtCg00570 and AtCg00580 and AtCg00690 and AtCg00700 and ATws_4_1G15590 and ATws_4_1G43070 and ATws_4_1G60760 and ATws_4_1G71530 and ATws_4_2G14110 and ATws_4_2G29430 and ATws_4_3G30190 and ATws_4_4G15270 and ATws_4_5G64980) or (ATws_4_CG10180 and ATws_4_CG10290 and ATws_4_CG10710 and ATws_4_CG10720 and AtCg00070 and AtCg00080 and AtCg00220 and AtCg00270 and AtCg00300 and AtCg00550 and AtCg00560 and AtCg00570 and AtCg00580 and AtCg00690 and AtCg00700 and ATws_4_1G15590 and ATws_4_1G43070 and ATws_4_1G60760 and ATws_4_1G71530 and ATws_4_2G14110 and ATws_4_2G29430 and ATws_4_3G30190 and ATws_4_4G15270 and ATws_4_5G64980) or (ATws_4_CG10180 and ATws_4_CG10400 and ATws_4_CG10590 and ATws_4_CG10720 and AtCg00070 and AtCg00080 and AtCg00220 and AtCg00270 and AtCg00300 and AtCg00550 and AtCg00560 and AtCg00570 and AtCg00580 and AtCg00690 and AtCg00700 and ATws_4_1G15590 and ATws_4_1G43070 and ATws_4_1G60760 and ATws_4_1G71530 and ATws_4_2G14110 and ATws_4_2G29430 and ATws_4_3G30190 and ATws_4_4G15270 and ATws_4_5G64980) or (ATws_4_CG10180 and ATws_4_CG10290 and ATws_4_CG10590 and ATws_4_CG10830 and AtCg00070 and AtCg00080 and AtCg00220 and AtCg00270 and AtCg00300 and AtCg00550 and AtCg00560 and AtCg00570 and AtCg00580 and AtCg00690 and AtCg00700 and ATws_4_1G15590 and ATws_4_1G43070 and ATws_4_1G60760 and ATws_4_1G71530 and ATws_4_2G14110 and ATws_4_2G29430 and ATws_4_3G30190 and ATws_4_4G15270 and ATws_4_5G64980) or (ATws_4_CG10110 and ATws_4_CG10240 and ATws_4_CG10720 and ATws_4_CG10820 and AtCg00070 and AtCg00080 and AtCg00220 and AtCg00270 and AtCg00300 and AtCg00550 and AtCg00560 and AtCg00570 and AtCg00580 and AtCg00690 and AtCg00700 and ATws_4_1G15590 and ATws_4_1G43070 and ATws_4_1G60760 and ATws_4_1G71530 and ATws_4_2G14110 and ATws_4_2G29430 and ATws_4_3G30190 and ATws_4_4G15270 and ATws_4_5G64980) or (ATws_4_CG10110 and ATws_4_CG10240 and ATws_4_CG10710 and ATws_4_CG10830 and AtCg00070 and AtCg00080 and AtCg00220 and AtCg00270 and AtCg00300 and AtCg00550 and AtCg00560 and AtCg00570 and AtCg00580 and AtCg00690 and AtCg00700 and ATws_4_1G15590 and ATws_4_1G43070 and ATws_4_1G60760 and ATws_4_1G71530 and ATws_4_2G14110 and ATws_4_2G29430 and ATws_4_3G30190 and ATws_4_4G15270 and ATws_4_5G64980) or (ATws_4_CG10030 and ATws_4_CG10400 and ATws_4_CG10710 and ATws_4_CG10720 and AtCg00070 and AtCg00080 and AtCg00220 and AtCg00270 and AtCg00300 and AtCg00550 and AtCg00560 and AtCg00570 and AtCg00580 and AtCg00690 and AtCg00700 and ATws_4_1G15590 and ATws_4_1G43070 and ATws_4_1G60760 and ATws_4_1G71530 and ATws_4_2G14110 and ATws_4_2G29430 and ATws_4_3G30190 and ATws_4_4G15270 and ATws_4_5G64980) or (ATws_4_CG10030 and ATws_4_CG10290 and ATws_4_CG10720 and ATws_4_CG10820 and AtCg00070 and AtCg00080 and AtCg00220 and AtCg00270 and AtCg00300 and AtCg00550 and AtCg00560 and AtCg00570 and AtCg00580 and AtCg00690 and AtCg00700 and ATws_4_1G15590 and ATws_4_1G43070 and ATws_4_1G60760 and ATws_4_1G71530 and ATws_4_2G14110 and ATws_4_2G29430 and ATws_4_3G30190 and ATws_4_4G15270 and ATws_4_5G64980) or (ATws_4_CG10030 and ATws_4_CG10290 and ATws_4_CG10710 and ATws_4_CG10830 and AtCg00070 and AtCg00080 and AtCg00220 and AtCg00270 and AtCg00300 and AtCg00550 and AtCg00560 and AtCg00570 and AtCg00580 and AtCg00690 and AtCg00700 and ATws_4_1G15590 and ATws_4_1G43070 and ATws_4_1G60760 and ATws_4_1G71530 and ATws_4_2G14110 and ATws_4_2G29430 and ATws_4_3G30190 and ATws_4_4G15270 and ATws_4_5G64980) or (ATws_4_CG10180 and ATws_4_CG10240 and ATws_4_CG10710 and ATws_4_CG10720 and AtCg00070 and AtCg00080 and AtCg00220 and AtCg00270 and AtCg00300 and AtCg00550 and AtCg00560 and AtCg00570 and AtCg00580 and AtCg00690 and AtCg00700 and ATws_4_1G15590 and ATws_4_1G43070 and ATws_4_1G60760 and ATws_4_1G71530 and ATws_4_2G14110 and ATws_4_2G29430 and ATws_4_3G30190 and ATws_4_4G15270 and ATws_4_5G64980) or (ATws_4_CG10030 and ATws_4_CG10400 and ATws_4_CG10590 and ATws_4_CG10830 and AtCg00070 and AtCg00080 and AtCg00220 and AtCg00270 and AtCg00300 and AtCg00550 and AtCg00560 and AtCg00570 and AtCg00580 and AtCg00690 and AtCg00700 and ATws_4_1G15590 and ATws_4_1G43070 and ATws_4_1G60760 and ATws_4_1G71530 and ATws_4_2G14110 and ATws_4_2G29430 and ATws_4_3G30190 and ATws_4_4G15270 and ATws_4_5G64980) or (ATws_4_CG10180 and ATws_4_CG10240 and ATws_4_CG10590 and ATws_4_CG10830 and AtCg00070 and AtCg00080 and AtCg00220 and AtCg00270 and AtCg00300 and AtCg00550 and AtCg00560 and AtCg00570 and AtCg00580 and AtCg00690 and AtCg00700 and ATws_4_1G15590 and ATws_4_1G43070 and ATws_4_1G60760 and ATws_4_1G71530 and ATws_4_2G14110 and ATws_4_2G29430 and ATws_4_3G30190 and ATws_4_4G15270 and ATws_4_5G64980) or (ATws_4_CG10110 and ATws_4_CG10290 and ATws_4_CG10710 and ATws_4_CG10720 and AtCg00070 and AtCg00080 and AtCg00220 and AtCg00270 and AtCg00300 and AtCg00550 and AtCg00560 and AtCg00570 and AtCg00580 and AtCg00690 and AtCg00700 and ATws_4_1G15590 and ATws_4_1G43070 and ATws_4_1G60760 and ATws_4_1G71530 and ATws_4_2G14110 and ATws_4_2G29430 and ATws_4_3G30190 and ATws_4_4G15270 and ATws_4_5G64980) or (ATws_4_CG10110 and ATws_4_CG10400 and ATws_4_CG10590 and ATws_4_CG10720 and AtCg00070 and AtCg00080 and AtCg00220 and AtCg00270 and AtCg00300 and AtCg00550 and AtCg00560 and AtCg00570 and AtCg00580 and AtCg00690 and AtCg00700 and ATws_4_1G15590 and ATws_4_1G43070 and ATws_4_1G60760 and ATws_4_1G71530 and ATws_4_2G14110 and ATws_4_2G29430 and ATws_4_3G30190 and ATws_4_4G15270 and ATws_4_5G64980) or (ATws_4_CG10110 and ATws_4_CG10290 and ATws_4_CG10590 and ATws_4_CG10830 and AtCg00070 and AtCg00080 and AtCg00220 and AtCg00270 and AtCg00300 and AtCg00550 and AtCg00560 and AtCg00570 and AtCg00580 and AtCg00690 and AtCg00700 and ATws_4_1G15590 and ATws_4_1G43070 and ATws_4_1G60760 and ATws_4_1G71530 and ATws_4_2G14110 and ATws_4_2G29430 and ATws_4_3G30190 and ATws_4_4G15270 and ATws_4_5G64980) or (ATws_4_CG10030 and ATws_4_CG10240 and ATws_4_CG10720 and ATws_4_CG10820 and AtCg00070 and AtCg00080 and AtCg00220 and AtCg00270 and AtCg00300 and AtCg00550 and AtCg00560 and AtCg00570 and AtCg00580 and AtCg00690 and AtCg00700 and ATws_4_1G15590 and ATws_4_1G43070 and ATws_4_1G60760 and ATws_4_1G71530 and ATws_4_2G14110 and ATws_4_2G29430 and ATws_4_3G30190 and ATws_4_4G15270 and ATws_4_5G64980) or (ATws_4_CG10030 and ATws_4_CG10240 and ATws_4_CG10710 and ATws_4_CG10830 and AtCg00070 and AtCg00080 and AtCg00220 and AtCg00270 and AtCg00300 and AtCg00550 and AtCg00560 and AtCg00570 and AtCg00580 and AtCg00690 and AtCg00700 and ATws_4_1G15590 and ATws_4_1G43070 and ATws_4_1G60760 and ATws_4_1G71530 and ATws_4_2G14110 and ATws_4_2G29430 and ATws_4_3G30190 and ATws_4_4G15270 and ATws_4_5G64980) or (ATws_4_CG10180 and ATws_4_CG10290 and ATws_4_CG10590 and ATws_4_CG10720 and AtCg00070 and AtCg00080 and AtCg00220 and AtCg00270 and AtCg00300 and AtCg00550 and AtCg00560 and AtCg00570 and AtCg00580 and AtCg00690 and AtCg00700 and ATws_4_1G15590 and ATws_4_1G43070 and ATws_4_1G60760 and ATws_4_1G71530 and ATws_4_2G14110 and ATws_4_2G29430 and ATws_4_3G30190 and ATws_4_4G15270 and ATws_4_5G64980) or (ATws_4_CG10110 and ATws_4_CG10240 and ATws_4_CG10710 and ATws_4_CG10720 and AtCg00070 and AtCg00080 and AtCg00220 and AtCg00270 and AtCg00300 and AtCg00550 and AtCg00560 and AtCg00570 and AtCg00580 and AtCg00690 and AtCg00700 and ATws_4_1G15590 and ATws_4_1G43070 and ATws_4_1G60760 and ATws_4_1G71530 and ATws_4_2G14110 and ATws_4_2G29430 and ATws_4_3G30190 and ATws_4_4G15270 and ATws_4_5G64980) or (ATws_4_CG10110 and ATws_4_CG10240 and ATws_4_CG10590 and ATws_4_CG10830 and AtCg00070 and AtCg00080 and AtCg00220 and AtCg00270 and AtCg00300 and AtCg00550 and AtCg00560 and AtCg00570 and AtCg00580 and AtCg00690 and AtCg00700 and ATws_4_1G15590 and ATws_4_1G43070 and ATws_4_1G60760 and ATws_4_1G71530 and ATws_4_2G14110 and ATws_4_2G29430 and ATws_4_3G30190 and ATws_4_4G15270 and ATws_4_5G64980) or (ATws_4_CG10030 and ATws_4_CG10290 and ATws_4_CG10710 and ATws_4_CG10720 and AtCg00070 and AtCg00080 and AtCg00220 and AtCg00270 and AtCg00300 and AtCg00550 and AtCg00560 and AtCg00570 and AtCg00580 and AtCg00690 and AtCg00700 and ATws_4_1G15590 and ATws_4_1G43070 and ATws_4_1G60760 and ATws_4_1G71530 and ATws_4_2G14110 and ATws_4_2G29430 and ATws_4_3G30190 and ATws_4_4G15270 and ATws_4_5G64980) or (ATws_4_CG10030 and ATws_4_CG10400 and ATws_4_CG10590 and ATws_4_CG10720 and AtCg00070 and AtCg00080 and AtCg00220 and AtCg00270 and AtCg00300 and AtCg00550 and AtCg00560 and AtCg00570 and AtCg00580 and AtCg00690 and AtCg00700 and ATws_4_1G15590 and ATws_4_1G43070 and ATws_4_1G60760 and ATws_4_1G71530 and ATws_4_2G14110 and ATws_4_2G29430 and ATws_4_3G30190 and ATws_4_4G15270 and ATws_4_5G64980) or (ATws_4_CG10030 and ATws_4_CG10290 and ATws_4_CG10590 and ATws_4_CG10830 and AtCg00070 and AtCg00080 and AtCg00220 and AtCg00270 and AtCg00300 and AtCg00550 and AtCg00560 and AtCg00570 and AtCg00580 and AtCg00690 and AtCg00700 and ATws_4_1G15590 and ATws_4_1G43070 and ATws_4_1G60760 and ATws_4_1G71530 and ATws_4_2G14110 and ATws_4_2G29430 and ATws_4_3G30190 and ATws_4_4G15270 and ATws_4_5G64980) or (ATws_4_CG10180 and ATws_4_CG10240 and ATws_4_CG10590 and ATws_4_CG10720 and AtCg00070 and AtCg00080 and AtCg00220 and AtCg00270 and AtCg00300 and AtCg00550 and AtCg00560 and AtCg00570 and AtCg00580 and AtCg00690 and AtCg00700 and ATws_4_1G15590 and ATws_4_1G43070 and ATws_4_1G60760 and ATws_4_1G71530 and ATws_4_2G14110 and ATws_4_2G29430 and ATws_4_3G30190 and ATws_4_4G15270 and ATws_4_5G64980) or (ATws_4_CG10110 and ATws_4_CG10290 and ATws_4_CG10590 and ATws_4_CG10720 and AtCg00070 and AtCg00080 and AtCg00220 and AtCg00270 and AtCg00300 and AtCg00550 and AtCg00560 and AtCg00570 and AtCg00580 and AtCg00690 and AtCg00700 and ATws_4_1G15590 and ATws_4_1G43070 and ATws_4_1G60760 and ATws_4_1G71530 and ATws_4_2G14110 and ATws_4_2G29430 and ATws_4_3G30190 and ATws_4_4G15270 and ATws_4_5G64980) or (ATws_4_CG10030 and ATws_4_CG10240 and ATws_4_CG10710 and ATws_4_CG10720 and AtCg00070 and AtCg00080 and AtCg00220 and AtCg00270 and AtCg00300 and AtCg00550 and AtCg00560 and AtCg00570 and AtCg00580 and AtCg00690 and AtCg00700 and ATws_4_1G15590 and ATws_4_1G43070 and ATws_4_1G60760 and ATws_4_1G71530 and ATws_4_2G14110 and ATws_4_2G29430 and ATws_4_3G30190 and ATws_4_4G15270 and ATws_4_5G64980) or (ATws_4_CG10030 and ATws_4_CG10240 and ATws_4_CG10590 and ATws_4_CG10830 and AtCg00070 and AtCg00080 and AtCg00220 and AtCg00270 and AtCg00300 and AtCg00550 and AtCg00560 and AtCg00570 and AtCg00580 and AtCg00690 and AtCg00700 and ATws_4_1G15590 and ATws_4_1G43070 and ATws_4_1G60760 and ATws_4_1G71530 and ATws_4_2G14110 and ATws_4_2G29430 and ATws_4_3G30190 and ATws_4_4G15270 and ATws_4_5G64980) or (ATws_4_CG10110 and ATws_4_CG10240 and ATws_4_CG10590 and ATws_4_CG10720 and AtCg00070 and AtCg00080 and AtCg00220 and AtCg00270 and AtCg00300 and AtCg00550 and AtCg00560 and AtCg00570 and AtCg00580 and AtCg00690 and AtCg00700 and ATws_4_1G15590 and ATws_4_1G43070 and ATws_4_1G60760 and ATws_4_1G71530 and ATws_4_2G14110 and ATws_4_2G29430 and ATws_4_3G30190 and ATws_4_4G15270 and ATws_4_5G64980) or (ATws_4_CG10030 and ATws_4_CG10290 and ATws_4_CG10590 and ATws_4_CG10720 and AtCg00070 and AtCg00080 and AtCg00220 and AtCg00270 and AtCg00300 and AtCg00550 and AtCg00560 and AtCg00570 and AtCg00580 and AtCg00690 and AtCg00700 and ATws_4_1G15590 and ATws_4_1G43070 and ATws_4_1G60760 and ATws_4_1G71530 and ATws_4_2G14110 and ATws_4_2G29430 and ATws_4_3G30190 and ATws_4_4G15270 and ATws_4_5G64980) or (ATws_4_CG10030 and ATws_4_CG10240 and ATws_4_CG10590 and ATws_4_CG10720 and AtCg00070 and AtCg00080 and AtCg00220 and AtCg00270 and AtCg00300 and AtCg00550 and AtCg00560 and AtCg00570 and AtCg00580 and AtCg00690 and AtCg00700 and ATws_4_1G15590 and ATws_4_1G43070 and ATws_4_1G60760 and ATws_4_1G71530 and ATws_4_2G14110 and ATws_4_2G29430 and ATws_4_3G30190 and ATws_4_4G15270 and ATws_4_5G64980) or (ATws_4_CG10400 and ATws_4_CG10820 and ATws_4_CG10830 and ATws_4_CG11260 and AtCg00070 and AtCg00080 and AtCg00220 and AtCg00270 and AtCg00300 and AtCg00550 and AtCg00560 and AtCg00570 and AtCg00580 and AtCg00690 and AtCg00700 and ATws_4_1G15590 and ATws_4_1G43070 and ATws_4_1G60760 and ATws_4_1G71530 and ATws_4_2G14110 and ATws_4_2G29430 and ATws_4_3G30190 and ATws_4_3G46140 and ATws_4_4G28450) or (ATws_4_CG10400 and ATws_4_CG10720 and ATws_4_CG10820 and ATws_4_CG11260 and AtCg00070 and AtCg00080 and AtCg00220 and AtCg00270 and AtCg00300 and AtCg00550 and AtCg00560 and AtCg00570 and AtCg00580 and AtCg00690 and AtCg00700 and ATws_4_1G15590 and ATws_4_1G43070 and ATws_4_1G60760 and ATws_4_1G71530 and ATws_4_2G14110 and ATws_4_2G29430 and ATws_4_3G30190 and ATws_4_3G46140 and ATws_4_4G28450) or (ATws_4_CG10400 and ATws_4_CG10710 and ATws_4_CG10830 and ATws_4_CG11260 and AtCg00070 and AtCg00080 and AtCg00220 and AtCg00270 and AtCg00300 and AtCg00550 and AtCg00560 and AtCg00570 and AtCg00580 and AtCg00690 and AtCg00700 and ATws_4_1G15590 and ATws_4_1G43070 and ATws_4_1G60760 and ATws_4_1G71530 and ATws_4_2G14110 and ATws_4_2G29430 and ATws_4_3G30190 and ATws_4_3G46140 and ATws_4_4G28450) or (ATws_4_CG10290 and ATws_4_CG10820 and ATws_4_CG10830 and ATws_4_CG11260 and AtCg00070 and AtCg00080 and AtCg00220 and AtCg00270 and AtCg00300 and AtCg00550 and AtCg00560 and AtCg00570 and AtCg00580 and AtCg00690 and AtCg00700 and ATws_4_1G15590 and ATws_4_1G43070 and ATws_4_1G60760 and ATws_4_1G71530 and ATws_4_2G14110 and ATws_4_2G29430 and ATws_4_3G30190 and ATws_4_3G46140 and ATws_4_4G28450) or (ATws_4_CG10240 and ATws_4_CG10820 and ATws_4_CG10830 and ATws_4_CG11260 and AtCg00070 and AtCg00080 and AtCg00220 and AtCg00270 and AtCg00300 and AtCg00550 and AtCg00560 and AtCg00570 and AtCg00580 and AtCg00690 and AtCg00700 and ATws_4_1G15590 and ATws_4_1G43070 and ATws_4_1G60760 and ATws_4_1G71530 and ATws_4_2G14110 and ATws_4_2G29430 and ATws_4_3G30190 and ATws_4_3G46140 and ATws_4_4G28450) or (ATws_4_CG10400 and ATws_4_CG10710 and ATws_4_CG10720 and ATws_4_CG11260 and AtCg00070 and AtCg00080 and AtCg00220 and AtCg00270 and AtCg00300 and AtCg00550 and AtCg00560 and AtCg00570 and AtCg00580 and AtCg00690 and